One subsystem of AGORA2 Pseudomonas monteilii NBRC 103158, a genome-scale metabolic model of Pseudomonas monteilii NBRC 103158, version 2.01: 9 reactions and 10 genes.
Reactions are grouped by the subsystem they have in other AGORA2 strains.

1. Ferrochelatase, Cytosol
   Fe2+ + Protoporphyrin → 2 H+ + Protoheme  (cytoplasm)
   Genes: g.242449.CDS.4607

2. Heme O synthase, EC 2.5.1.-
   Farnesyl diphosphate + H2O + Protoheme → Heme O + Diphosphate  (cytoplasm)
   Genes: g.242449.CDS.2678

3. glutamate-1-semialdehyde aminotransferase, EC 5.4.3.8
   L-Glutamate 1-semialdehyde ⇌ 5-Amino-4-oxopentanoate  (cytoplasm)
   Genes: g.242449.CDS.579

4. Porphobilinogen Synthase, EC 4.2.1.24
   2 5-Amino-4-oxopentanoate → 2 H2O + H+ + Porphobilinogen  (cytoplasm)
   Genes: g.242449.CDS.1816

5. Hydroxymethylbilane Synthase, EC 2.5.1.61, 4.3.1.8
   H2O + 4 Porphobilinogen → Hydroxymethylbilane + 4 Ammonium  (cytoplasm)
   Genes: g.242449.CDS.4480

6. Uroporphyrinogen-Iii Synthase, EC 4.2.1.75
   Hydroxymethylbilane → H2O + Uroporphyrinogen III  (cytoplasm)
   Genes: g.242449.CDS.4859 or g.242449.CDS.4675 or g.242449.CDS.3997

7. Uroporphyrinogen Decarboxylase (Uroporphyrinogen Iii), EC 4.1.1.37
   4 H+ + Uroporphyrinogen III → 4 CO2 + Coproporphyrinogen III  (cytoplasm)
   Genes: g.242449.CDS.293

8. Coproporphyrinogen Oxidase (O2 Required), EC 1.3.3.3
   Coproporphyrinogen III + 2 H+ + O2 → 2 CO2 + 2 H2O + Protoporphyrinogen IX  (cytoplasm)
   Genes: g.242449.CDS.4798

9. uroporphyrinogen decarboxylase (uroporphyrinogen I), EC 4.1.1.37
   UroporphyrinogenI + 4 H+ → 4 CO2 + Coproporphyrinogen I  (cytoplasm)
   Genes: g.242449.CDS.293

Genes: g.242449.CDS.4798, g.242449.CDS.4607, g.242449.CDS.579, g.242449.CDS.2678, g.242449.CDS.4480, g.242449.CDS.1816, g.242449.CDS.4859, g.242449.CDS.4675, g.242449.CDS.3997, g.242449.CDS.293

Subsystem: Heme synthesis